Metabolic pathways - Paenibacillus sp. YPG26 (part 2 of 4)
KEGG pathway payg01100
Organism: Paenibacillus sp. YPG26 (Prokaryotes > Bacteria > Bacilli > Paenibacillus)
Projected from a reference pathway through KEGG orthologs, so not all of it need apply to this organism.
Only part of this genome's gene assignments is listed here.

Shikimate pathway, phosphoenolpyruvate + erythrose-4P => chorismate (module M00022, complete in this genome):
1. Phosphoenolpyruvate + D-Erythrose 4-phosphate <=> 2-Dehydro-3-deoxy-D-arabino-heptonate 7-phosphate. Phosphoenolpyruvate + D-Erythrose 4-phosphate + H2O <=> 2-Dehydro-3-deoxy-D-arabino-heptonate 7-phosphate + Orthophosphate (R01826, EC 2.5.1.54). Catalysed by 3-deoxy-7-phosphoheptulonate synthase: aroF (LDO05_14165).
2. 2-Dehydro-3-deoxy-D-arabino-heptonate 7-phosphate <=> 3-Dehydroquinate. 2-Dehydro-3-deoxy-D-arabino-heptonate 7-phosphate <=> 3-Dehydroquinate + Orthophosphate (R03083, EC 4.2.3.4). Catalysed by 3-dehydroquinate synthase: aroB (LDO05_08485).
3. 3-Dehydroquinate <=> 3-Dehydroshikimate. 3-Dehydroquinate <=> 3-Dehydroshikimate + H2O (R03084, EC 4.2.1.10). Catalysed by 3-dehydroquinate dehydratase II: aroQ (LDO05_07910).
4. 3-Dehydroshikimate <=> Shikimate. Reaction R02413.
5. Shikimate <=> Shikimate 3-phosphate. Reaction R02412.
6. Shikimate 3-phosphate <=> 5-O-(1-Carboxyvinyl)-3-phosphoshikimate. Phosphoenolpyruvate + Shikimate 3-phosphate <=> Orthophosphate + 5-O-(1-Carboxyvinyl)-3-phosphoshikimate (R03460, EC 2.5.1.19). Catalysed by 3-phosphoshikimate 1-carboxyvinyltransferase: aroA (LDO05_07370).
7. 5-O-(1-Carboxyvinyl)-3-phosphoshikimate <=> Chorismate. 5-O-(1-Carboxyvinyl)-3-phosphoshikimate <=> Chorismate + Orthophosphate (R01714, EC 4.2.3.5). Catalysed by chorismate synthase: aroC (LDO05_08480).

UDP-MurNAc biosynthesis, Fru-6P => UDP-MurNAc (module M00995, complete in this genome):
1. D-Fructose 6-phosphate <=> D-Glucosamine 6-phosphate. L-Glutamine + D-Fructose 6-phosphate <=> L-Glutamate + D-Glucosamine 6-phosphate (R00768, EC 2.6.1.16). Catalysed by glutamine---fructose-6-phosphate transaminase (isomerizing): glmS (LDO05_15770).
2. D-Glucosamine 6-phosphate <=> alpha-D-Glucosamine 1-phosphate. Reaction R02060.
3. alpha-D-Glucosamine 1-phosphate <=> N-Acetyl-alpha-D-glucosamine 1-phosphate. Acetyl-CoA + alpha-D-Glucosamine 1-phosphate <=> CoA + N-Acetyl-alpha-D-glucosamine 1-phosphate (R05332, EC 2.3.1.157). Catalysed by bifunctional UDP-N-acetylglucosamine pyrophosphorylase / glucosamine-1-phosphate N-acetyltransferase: glmU (LDO05_00185).
4. N-Acetyl-alpha-D-glucosamine 1-phosphate <=> UDP-N-acetyl-alpha-D-glucosamine. UTP + N-Acetyl-alpha-D-glucosamine 1-phosphate <=> Diphosphate + UDP-N-acetyl-alpha-D-glucosamine (R00416, EC 2.7.7.23). Catalysed by bifunctional UDP-N-acetylglucosamine pyrophosphorylase / glucosamine-1-phosphate N-acetyltransferase: glmU.
5. UDP-N-acetyl-alpha-D-glucosamine <=> UDP-N-acetyl-3-(1-carboxyvinyl)-D-glucosamine. Reaction R00660.
6. UDP-N-acetyl-3-(1-carboxyvinyl)-D-glucosamine <=> UDP-N-acetylmuramate. UDP-N-acetylmuramate + NAD+ <=> UDP-N-acetyl-3-(1-carboxyvinyl)-D-glucosamine + NADH + H+ (R03191, EC 1.3.1.98). Catalysed by UDP-N-acetylmuramate dehydrogenase: murB (LDO05_06965). Alternatively: UDP-N-acetylmuramate + NADP+ <=> UDP-N-acetyl-3-(1-carboxyvinyl)-D-glucosamine + NADPH + H+ (R03192, EC 1.3.1.98). Catalysed by UDP-N-acetylmuramate dehydrogenase: murB.

Leucine biosynthesis, 2-oxoisovalerate => 2-oxoisocaproate (module M00432, complete in this genome):
1. 3-Methyl-2-oxobutanoic acid + Acetyl-CoA <=> alpha-Isopropylmalate. alpha-Isopropylmalate + CoA <=> Acetyl-CoA + 3-Methyl-2-oxobutanoic acid + H2O (R01213, EC 2.3.3.13). Catalysed by 2-isopropylmalate synthase: leuA (LDO05_18110).
2. alpha-Isopropylmalate => (2R,3S)-3-Isopropylmalate. alpha-Isopropylmalate <=> 2-Isopropylmaleate + H2O (R03968, EC 4.2.1.33). Catalysed by 3-isopropylmalate/(R)-2-methylmalate dehydratase large subunit: leuC (LDO05_08770); 3-isopropylmalate/(R)-2-methylmalate dehydratase small subunit: leuD (LDO05_08775). Then: (2R,3S)-3-Isopropylmalate <=> 2-Isopropylmaleate + H2O (R04001, EC 4.2.1.33). Catalysed by 3-isopropylmalate/(R)-2-methylmalate dehydratase large subunit: leuC; 3-isopropylmalate/(R)-2-methylmalate dehydratase small subunit: leuD.
3. (2R,3S)-3-Isopropylmalate <=> 4-Methyl-2-oxopentanoate. (2R,3S)-3-Isopropylmalate + NAD+ <=> (2S)-2-Isopropyl-3-oxosuccinate + NADH + H+ (R04426, EC 1.1.1.85). Catalysed by 3-isopropylmalate dehydrogenase: leuB (LDO05_05025). Then: 4-Methyl-2-oxopentanoate + CO2 <=> (2S)-2-Isopropyl-3-oxosuccinate (R01652). Non-enzymatic.

Glycogen biosynthesis, glucose-1P => glycogen/starch (module M00854, complete in this genome):
1. D-Glucose 1-phosphate <=> UDP-glucose. UTP + D-Glucose 1-phosphate <=> Diphosphate + UDP-glucose (R00289, EC 2.7.7.9). Catalysed by UTP--glucose-1-phosphate uridylyltransferase: galU (LDO05_13570).
2. UDP-glucose <=> Amylose. Reaction R00292.
3. From the substrate of step 1: D-Glucose 1-phosphate <=> ADP-glucose. ATP + D-Glucose 1-phosphate <=> Diphosphate + ADP-glucose (R00948, EC 2.7.7.27). Catalysed by glucose-1-phosphate adenylyltransferase: LDO05_11210.
4. ADP-glucose <=> Amylose. ADP-glucose + Amylose <=> ADP + Amylose (R02421, EC 2.4.1.21). Catalysed by starch synthase: glgA (LDO05_09380).
5. Amylose <=> Starch (R02110, EC 2.4.1.18). Catalysed by 1,4-alpha-glucan branching enzyme: LDO05_13445.

Lipoic acid biosynthesis, plants and bacteria, octanoyl-ACP => dihydrolipoyl-E2/H (module M00881, complete in this genome):
1. Octanoyl-[acp] <=> [Lipoyl-carrier protein E2]-N6-octanoyl-L-lysine. Octanoyl-[acp] + Lipoyl-carrier protein E2 <=> [Lipoyl-carrier protein E2]-N6-octanoyl-L-lysine + Acyl-carrier protein (R12427, EC 2.3.1.181). Catalysed by lipoyl(octanoyl) transferase: lipB (LDO05_08110).
2. [Lipoyl-carrier protein E2]-N6-octanoyl-L-lysine <=> Enzyme N6-(dihydrolipoyl)lysine. [Lipoyl-carrier protein E2]-N6-octanoyl-L-lysine + [Fe-S] cluster scaffold protein carrying a [4Fe-4S]2+ cluster + 2 S-Adenosyl-L-methionine + 2 Reduced [2Fe-2S] ferredoxin + 8 H+ <=> Enzyme N6-(dihydrolipoyl)lysine + [Fe-S] cluster scaffold protein + 2 Hydrogen sulfide + 4 Fe2+ + 2 L-Methionine + 2 5'-Deoxyadenosine + 2 Oxidized [2Fe-2S] ferredoxin (R12423, EC 2.8.1.8). Catalysed by lipoyl synthase: lipA (LDO05_14920).
3. From the substrate of step 1: Octanoyl-[acp] <=> [Glycine cleavage system H]-N6-octanoyl-L-lysine. Octanoyl-[acp] + Glycine cleavage system H <=> [Glycine cleavage system H]-N6-octanoyl-L-lysine + Acyl-carrier protein (R12428, EC 2.3.1.181). Catalysed by lipoyl(octanoyl) transferase: lipB.
4. [Glycine cleavage system H]-N6-octanoyl-L-lysine <=> Dihydrolipoylprotein. [Glycine cleavage system H]-N6-octanoyl-L-lysine + [Fe-S] cluster scaffold protein carrying a [4Fe-4S]2+ cluster + 2 S-Adenosyl-L-methionine + 2 Reduced [2Fe-2S] ferredoxin + 8 H+ <=> Dihydrolipoylprotein + [Fe-S] cluster scaffold protein + 2 Hydrogen sulfide + 4 Fe2+ + 2 L-Methionine + 2 5'-Deoxyadenosine + 2 Oxidized [2Fe-2S] ferredoxin (R12424, EC 2.8.1.8). Catalysed by lipoyl synthase: lipA.

Pyrimidine deoxyribonucleotide biosynthesis, UDP => dTTP (module M00938, complete in this genome):
1. UDP <=> dUDP. Reaction R02018.
2. dUDP <=> dUTP. ATP + dUDP <=> ADP + dUTP (R02331, EC 2.7.4.6). Catalysed by nucleoside-diphosphate kinase: ndk (LDO05_08465), ndk (LDO05_13295).
3. dUTP <=> dUMP. dUTP + H2O <=> dUMP + Diphosphate (R02100, EC 3.6.1.23). Catalysed by dUTP diphosphatase: dut (LDO05_11925).
4. dUMP <=> dTMP. Reaction R02101 or R06613.
5. dTMP <=> dTDP. ATP + dTMP <=> ADP + dTDP (R02094, EC 2.7.4.9). Catalysed by dTMP kinase: tmk (LDO05_00085).
6. dTDP <=> dTTP. ATP + dTDP <=> ADP + dTTP (R02093, EC 2.7.4.6). Catalysed by nucleoside-diphosphate kinase: ndk.

Serine biosynthesis, glycerate-3P => serine (module M00020, complete in this genome):
1. 3-Phospho-D-glycerate <=> 3-Phosphonooxypyruvate. 3-Phospho-D-glycerate + NAD+ <=> 3-Phosphonooxypyruvate + NADH + H+ (R01513, EC 1.1.1.95). Catalysed by D-3-phosphoglycerate dehydrogenase / 2-oxoglutarate reductase: serA (LDO05_08305).
2. 3-Phosphonooxypyruvate <=> O-Phospho-L-serine. O-Phospho-L-serine + 2-Oxoglutarate <=> 3-Phosphonooxypyruvate + L-Glutamate (R04173, EC 2.6.1.52). Catalysed by phosphoserine aminotransferase: serC (LDO05_14155).
3. O-Phospho-L-serine <=> L-Serine. O-Phospho-L-serine + H2O <=> L-Serine + Orthophosphate (R00582, EC 3.1.3.3). Catalysed by phosphoserine phosphatase: LDO05_09140.

C10-C20 isoprenoid biosynthesis, bacteria (module M00364, complete in this genome):
1. Dimethylallyl diphosphate + Isopentenyl diphosphate <=> Geranyl diphosphate. Dimethylallyl diphosphate + Isopentenyl diphosphate <=> Diphosphate + Geranyl diphosphate (R01658, EC 2.5.1.1). Catalysed by geranylgeranyl diphosphate synthase, type II: LDO05_08020.
2. Geranyl diphosphate + Isopentenyl diphosphate <=> trans,trans-Farnesyl diphosphate. Geranyl diphosphate + Isopentenyl diphosphate <=> Diphosphate + trans,trans-Farnesyl diphosphate (R02003, EC 2.5.1.10). Catalysed by geranylgeranyl diphosphate synthase, type II: LDO05_08020.
3. trans,trans-Farnesyl diphosphate + Isopentenyl diphosphate <=> Geranylgeranyl diphosphate. trans,trans-Farnesyl diphosphate + Isopentenyl diphosphate <=> Diphosphate + Geranylgeranyl diphosphate (R02061, EC 2.5.1.29). Catalysed by geranylgeranyl diphosphate synthase, type II: LDO05_08020.

Pantothenate biosynthesis, valine/L-aspartate => pantothenate (module M00119, complete in this genome):
1. L-Valine <=> 3-Methyl-2-oxobutanoic acid. Reaction R01214.
2. 3-Methyl-2-oxobutanoic acid <=> 2-Dehydropantoate. 5,10-Methylenetetrahydrofolate + 3-Methyl-2-oxobutanoic acid + H2O <=> Tetrahydrofolate + 2-Dehydropantoate (R01226, EC 2.1.2.11). Catalysed by 3-methyl-2-oxobutanoate hydroxymethyltransferase: panB (LDO05_08640).
3. 2-Dehydropantoate <=> (R)-Pantoate. Reaction R02472.
4. New starting compound: L-Aspartate <=> beta-Alanine. L-Aspartate <=> beta-Alanine + CO2 (R00489, EC 4.1.1.11). Catalysed by aspartate 1-decarboxylase: LDO05_08650.
5. (R)-Pantoate + beta-Alanine <=> Pantothenate. ATP + (R)-Pantoate + beta-Alanine <=> AMP + Diphosphate + Pantothenate (R02473, EC 6.3.2.1). Catalysed by pantoate--beta-alanine ligase: panC (LDO05_08645).

Assimilatory nitrate reduction, nitrate => ammonia (module M00531, complete in this genome):
1. Nitrate <=> Nitrite. Nitrite + Acceptor + H2O <=> Nitrate + Reduced acceptor (R00798, EC 1.7.99.-). Catalysed by assimilatory nitrate reductase catalytic subunit: LDO05_15490.
2. Nitrite <=> Ammonia. Ammonia + 3 NAD+ + 2 H2O <=> Nitrite + 3 NADH + 3 H+ (R00787, EC 1.7.1.4). Catalysed by nitrite reductase [NAD(P)H] small subunit: LDO05_07795; nitrite reductase [NAD(P)H] large subunit: nirB (LDO05_07790), nirB (LDO05_09755), nirB (LDO05_10235), nirB (LDO05_10490). Alternatively: Ammonia + 3 NADP+ + 2 H2O <=> Nitrite + 3 NADPH + 3 H+ (R00789, EC 1.7.1.4). Catalysed by nitrite reductase [NAD(P)H] small subunit: LDO05_07795; nitrite reductase [NAD(P)H] large subunit: nirB.

Cysteine biosynthesis, serine => cysteine (module M00021, complete in this genome):
1. L-Serine <=> O-Acetyl-L-serine. L-Serine + Acetyl-CoA <=> O-Acetyl-L-serine + CoA (R00586, EC 2.3.1.30). Catalysed by serine O-acetyltransferase: cysE (LDO05_16210).
2. O-Acetyl-L-serine + Hydrogen sulfide <=> L-Cysteine. O-Acetyl-L-serine + Hydrogen sulfide <=> L-Cysteine + Acetate (R00897, EC 2.5.1.47). Catalysed by cysteine synthase: cysK (LDO05_00320), cysK (LDO05_03165), cysK (LDO05_04270).

Adenine ribonucleotide biosynthesis, IMP => ADP,ATP (module M00049, complete in this genome):
1. IMP <=> N6-(1,2-Dicarboxyethyl)-AMP. Reaction R01135.
2. N6-(1,2-Dicarboxyethyl)-AMP <=> AMP. N6-(1,2-Dicarboxyethyl)-AMP <=> Fumarate + AMP (R01083, EC 4.3.2.2). Catalysed by adenylosuccinate lyase: purB.
3. AMP => ADP. Reaction R00127 or R00333.
4. ADP <=> ATP. ATP + NDP <=> ADP + Nucleoside triphosphate (R00331, EC 2.7.4.6). Catalysed by nucleoside-diphosphate kinase: ndk.

Proline biosynthesis, glutamate => proline (module M00015, complete in this genome):
1. L-Glutamate <=> L-Glutamyl 5-phosphate. ATP + L-Glutamate <=> ADP + L-Glutamyl 5-phosphate (R00239, EC 2.7.2.11). Catalysed by glutamate 5-kinase: proB (LDO05_08750).
2. L-Glutamyl 5-phosphate <=> L-Glutamate 5-semialdehyde. Reaction R03313.
3. L-Glutamate 5-semialdehyde <=> (S)-1-Pyrroline-5-carboxylate. L-Glutamate 5-semialdehyde <=> (S)-1-Pyrroline-5-carboxylate + H2O (R03314). Non-enzymatic.
4. (S)-1-Pyrroline-5-carboxylate <=> L-Proline. L-Proline + NADP+ <=> (S)-1-Pyrroline-5-carboxylate + NADPH + H+ (R01251, EC 1.5.1.2). Catalysed by pyrroline-5-carboxylate reductase: proC (LDO05_08740).

Thiamine salvage pathway, HMP/HET => TMP (module M00899, complete in this genome):
1. 5-(2-Hydroxyethyl)-4-methylthiazole <=> 4-Methyl-5-(2-phosphooxyethyl)thiazole. ATP + 5-(2-Hydroxyethyl)-4-methylthiazole <=> ADP + 4-Methyl-5-(2-phosphooxyethyl)thiazole (R04448, EC 2.7.1.50). Catalysed by hydroxyethylthiazole kinase: thiM (LDO05_17845).
2. New starting compound: 4-Amino-5-hydroxymethyl-2-methylpyrimidine <=> 4-Amino-2-methyl-5-(phosphooxymethyl)pyrimidine. Reaction R03471.
3. 4-Amino-2-methyl-5-(phosphooxymethyl)pyrimidine <=> 4-Amino-5-hydroxymethyl-2-methylpyrimidine diphosphate. Reaction R04509.
4. 4-Amino-5-hydroxymethyl-2-methylpyrimidine diphosphate + 4-Methyl-5-(2-phosphooxyethyl)thiazole <=> Thiamin monophosphate. 4-Amino-5-hydroxymethyl-2-methylpyrimidine diphosphate + 4-Methyl-5-(2-phosphooxyethyl)thiazole <=> Diphosphate + Thiamin monophosphate (R03223, EC 2.5.1.3). Catalysed by thiamine-phosphate pyrophosphorylase: thiE (LDO05_17855).

Reductive citrate cycle (Arnon-Buchanan cycle) (module M00173, partly present):
1. Acetyl-CoA <=> Pyruvate. 2 Reduced ferredoxin + Acetyl-CoA + CO2 + 2 H+ <=> 2 Oxidized ferredoxin + Pyruvate + CoA (R01196, EC 1.2.7.11). Catalysed by 2-oxoglutarate/2-oxoacid ferredoxin oxidoreductase subunit alpha: LDO05_11795.
2. Pyruvate <=> Phosphoenolpyruvate. Reaction R00199 or R00206.
3. Phosphoenolpyruvate <=> Oxaloacetate. Orthophosphate + Oxaloacetate <=> H2O + Phosphoenolpyruvate + CO2 (R00345, EC 4.1.1.31). Catalysed by phosphoenolpyruvate carboxylase: ppc (LDO05_15800).
4. Oxaloacetate <=> (S)-Malate. Reaction R00342 (mdh), as in step 7 of module M00011.
5. (S)-Malate <=> Fumarate. Reaction R01082 (fumC), as in step 6 of module M00011.
6. Fumarate <=> Succinate. Reaction R02164 (sdhA, sdhB), as in step 5 of module M00011.
7. Succinate <=> Succinyl-CoA. Reaction R00405 (sucD, sucC), as in step 4 of module M00011.
8. Succinyl-CoA <=> 2-Oxoglutarate. Reaction R01197 (LDO05_11795), as in the alternative to steps 1-2 of module M00011.
9. 2-Oxoglutarate <=> Isocitrate. Reaction R00267 (icd), as in step 3 of module M00010.
10. Isocitrate <=> cis-Aconitate. Reaction R01900 (acnA), as in step 2 of module M00010.
11. cis-Aconitate <=> Citrate. Reaction R01325 (acnA), as in step 2 of module M00010.
12. Citrate <=> (3S)-Citryl-CoA. Reaction R01322.
13. (3S)-Citryl-CoA <=> Oxaloacetate + Acetyl-CoA. Reaction R00354.

Heme biosynthesis, plants and bacteria, glutamate => heme (module M00121, partly present):
1. L-Glutamate <=> L-Glutamyl-tRNA(Glu). tRNA(Glu) + L-Glutamate + ATP <=> L-Glutamyl-tRNA(Glu) + Diphosphate + AMP (R05578, EC 6.1.1.24). Catalysed by nondiscriminating glutamyl-tRNA synthetase: gltX (LDO05_16215).
2. L-Glutamyl-tRNA(Glu) <=> (S)-4-Amino-5-oxopentanoate. L-Glutamyl-tRNA(Glu) + NADPH + H+ <=> (S)-4-Amino-5-oxopentanoate + tRNA(Glu) + NADP+ (R04109, EC 1.2.1.70). Catalysed by glutamyl-tRNA reductase: hemA (LDO05_05425).
3. (S)-4-Amino-5-oxopentanoate <=> 5-Aminolevulinate. Reaction R02272.
4. 5-Aminolevulinate <=> Porphobilinogen. 2 5-Aminolevulinate <=> Porphobilinogen + 2 H2O (R00036, EC 4.2.1.24). Catalysed by porphobilinogen synthase: hemB (LDO05_05450).
5. Porphobilinogen <=> Hydroxymethylbilane. 4 Porphobilinogen + H2O <=> Hydroxymethylbilane + 4 Ammonia (R00084, EC 2.5.1.61). Catalysed by hydroxymethylbilane synthase: hemC (LDO05_05440).
6. Hydroxymethylbilane <=> Uroporphyrinogen III. Hydroxymethylbilane <=> Uroporphyrinogen III + H2O (R03165, EC 4.2.1.75). Catalysed by uroporphyrinogen III methyltransferase / synthase: cobA (LDO05_05445).
7. Uroporphyrinogen III <=> Coproporphyrinogen III. Uroporphyrinogen III <=> Coproporphyrinogen III + 4 CO2 (R03197, EC 4.1.1.37). Catalysed by uroporphyrinogen decarboxylase: hemE (LDO05_13125).
8. Coproporphyrinogen III <=> Protoporphyrinogen IX. Coproporphyrinogen III + 2 S-Adenosyl-L-methionine <=> Protoporphyrinogen IX + 2 CO2 + 2 L-Methionine + 2 5'-Deoxyadenosine (R06895, EC 1.3.98.3). Catalysed by oxygen-independent coproporphyrinogen III oxidase: hemW (LDO05_06530).
9. Protoporphyrinogen IX <=> Protoporphyrin. Protoporphyrinogen IX + 3 Oxygen <=> Protoporphyrin + 3 Hydrogen peroxide (R03222, EC 1.3.3.4). Catalysed by protoporphyrinogen/coproporphyrinogen III oxidase: hemG (LDO05_10205), hemG (LDO05_13115).
10. Protoporphyrin <=> Heme. Protoporphyrin + Fe2+ <=> Heme + 2 H+ (R00310, EC 4.98.1.1). Catalysed by protoporphyrin/coproporphyrin ferrochelatase: hemH (LDO05_13120).

Pentose phosphate pathway (Pentose phosphate cycle) (module M00004, partly present):
1. beta-D-Glucose 6-phosphate <=> D-Glucono-1,5-lactone 6-phosphate. beta-D-Glucose 6-phosphate + NADP+ <=> D-Glucono-1,5-lactone 6-phosphate + NADPH + H+ (R02736, EC 1.1.1.363, 1.1.1.49). Catalysed by glucose-6-phosphate 1-dehydrogenase: zwf (LDO05_11005), zwf (LDO05_14990). Alternatively: beta-D-Glucose 6-phosphate + NAD+ <=> D-Glucono-1,5-lactone 6-phosphate + NADH + H+ (R10907, EC 1.1.1.363). Catalysed by glucose-6-phosphate 1-dehydrogenase: zwf.
2. D-Glucono-1,5-lactone 6-phosphate <=> 6-Phospho-D-gluconate. Reaction R02035.
3. 6-Phospho-D-gluconate <=> D-Ribulose 5-phosphate. 6-Phospho-D-gluconate + NADP+ <=> D-Ribulose 5-phosphate + CO2 + NADPH + H+ (R01528, EC 1.1.1.44). Catalysed by 6-phosphogluconate dehydrogenase: gndA (LDO05_07360), gnd (LDO05_11000). Alternatively: 6-Phospho-D-gluconate + NAD+ <=> D-Ribulose 5-phosphate + CO2 + NADH + H+ (R10221, EC 1.1.1.343). Catalysed by 6-phosphogluconate dehydrogenase: gndA, gnd.
4. D-Ribulose 5-phosphate <=> D-Xylulose 5-phosphate (R01529, EC 5.1.3.1). Catalysed by ribulose-phosphate 3-epimerase: rpe (LDO05_07610).
5. From the product of step 3: D-Ribulose 5-phosphate <=> D-Ribose 5-phosphate. D-Ribose 5-phosphate <=> D-Ribulose 5-phosphate (R01056, EC 5.3.1.6). Catalysed by ribose 5-phosphate isomerase A: rpiA (LDO05_12540).
6. D-Ribose 5-phosphate + D-Xylulose 5-phosphate <=> Sedoheptulose 7-phosphate + D-Glyceraldehyde 3-phosphate. Sedoheptulose 7-phosphate + D-Glyceraldehyde 3-phosphate <=> D-Ribose 5-phosphate + D-Xylulose 5-phosphate (R01641, EC 2.2.1.1). Catalysed by transketolase: tkt (LDO05_04745).
7. Sedoheptulose 7-phosphate + D-Glyceraldehyde 3-phosphate <=> D-Erythrose 4-phosphate + D-Fructose 6-phosphate. Reaction R08575.
8. D-Erythrose 4-phosphate + D-Xylulose 5-phosphate <=> D-Fructose 6-phosphate + D-Glyceraldehyde 3-phosphate. D-Fructose 6-phosphate + D-Glyceraldehyde 3-phosphate <=> D-Erythrose 4-phosphate + D-Xylulose 5-phosphate (R01067, EC 2.2.1.1). Catalysed by transketolase: tkt.
9. D-Fructose 6-phosphate <=> alpha-D-Glucose 6-phosphate. Reaction R13199.
10. alpha-D-Glucose 6-phosphate <=> beta-D-Glucose 6-phosphate. Reaction R02739.

Heme biosynthesis, bacteria, glutamyl-tRNA => coproporphyrin III => heme (module M00926, partly present):
1. L-Glutamyl-tRNA(Glu) <=> (S)-4-Amino-5-oxopentanoate. Reaction R04109 (hemA), as in step 2 of module M00121.
2. (S)-4-Amino-5-oxopentanoate <=> 5-Aminolevulinate. Reaction R02272.
3. 5-Aminolevulinate <=> Porphobilinogen. Reaction R00036 (hemB), as in step 4 of module M00121.
4. Porphobilinogen <=> Hydroxymethylbilane. Reaction R00084 (hemC), as in step 5 of module M00121.
5. Hydroxymethylbilane <=> Uroporphyrinogen III. Reaction R03165 (cobA), as in step 6 of module M00121.
6. Uroporphyrinogen III <=> Coproporphyrinogen III. Reaction R03197 (hemE), as in step 7 of module M00121.
7. Coproporphyrinogen III <=> Coproporphyrin III. Coproporphyrinogen III + 3 Oxygen <=> Coproporphyrin III + 3 Hydrogen peroxide (R04178, EC 1.3.3.15). Catalysed by protoporphyrinogen/coproporphyrinogen III oxidase: hemG.
8. Coproporphyrin III <=> Fe-coproporphyrin III. Fe-coproporphyrin III + 2 H+ <=> Coproporphyrin III + Fe2+ (R11329, EC 4.99.1.9). Catalysed by protoporphyrin/coproporphyrin ferrochelatase: hemH.
9. Fe-coproporphyrin III <=> Heme. Reaction R11522.

Thiamine biosynthesis, prokaryotes, AIR (+ DXP/glycine) => TMP/TPP (module M00895, partly present):
1. Sulfur-carrier protein <=> Adenylyl-[sulfur-carrier protein]. Sulfur-carrier protein + ATP <=> Adenylyl-[sulfur-carrier protein] + Diphosphate (R07459, EC 2.7.7.73). Catalysed by sulfur carrier protein ThiS adenylyltransferase: LDO05_09265.
2. Adenylyl-[sulfur-carrier protein] <=> Thiocarboxy-[sulfur-carrier protein]. [Enzyme]-S-sulfanylcysteine + Adenylyl-[sulfur-carrier protein] + Reduced acceptor <=> AMP + Thiocarboxy-[sulfur-carrier protein] + [Enzyme]-cysteine + Acceptor (R07461, EC 2.8.1.4). Catalysed by tRNA uracil 4-sulfurtransferase: thiI (LDO05_06795).
3. New starting compound: Glycine <=> Iminoglycine. Glycine + Oxygen <=> Iminoglycine + Hydrogen peroxide (R07463, EC 1.4.3.19). Catalysed by glycine oxidase: thiO (LDO05_09250).
4. 1-Deoxy-D-xylulose 5-phosphate + Iminoglycine + Thiocarboxy-[sulfur-carrier protein] <=> 2-[(2R,5Z)-2-Carboxy-4-methylthiazol-5(2H)-ylidene]ethyl phosphate. 1-Deoxy-D-xylulose 5-phosphate + Iminoglycine + Thiocarboxy-[sulfur-carrier protein] <=> 2-[(2R,5Z)-2-Carboxy-4-methylthiazol-5(2H)-ylidene]ethyl phosphate + Sulfur-carrier protein + 2 H2O (R10247, EC 2.8.1.10). Catalysed by thiazole synthase: LDO05_09260.
5. 2-[(2R,5Z)-2-Carboxy-4-methylthiazol-5(2H)-ylidene]ethyl phosphate <=> 2-(2-Carboxy-4-methylthiazol-5-yl)ethyl phosphate. Reaction R09977.
6. New starting compound: Aminoimidazole ribotide <=> 4-Amino-2-methyl-5-(phosphooxymethyl)pyrimidine. Aminoimidazole ribotide + S-Adenosyl-L-methionine <=> 4-Amino-2-methyl-5-(phosphooxymethyl)pyrimidine + 5'-Deoxyadenosine + L-Methionine + Formate + CO (R03472, EC 4.1.99.17). Catalysed by phosphomethylpyrimidine synthase: thiC (LDO05_01755).
7. 4-Amino-2-methyl-5-(phosphooxymethyl)pyrimidine <=> 4-Amino-5-hydroxymethyl-2-methylpyrimidine diphosphate. Reaction R04509.
8. 4-Amino-5-hydroxymethyl-2-methylpyrimidine diphosphate + 2-(2-Carboxy-4-methylthiazol-5-yl)ethyl phosphate <=> Thiamin monophosphate. 4-Amino-5-hydroxymethyl-2-methylpyrimidine diphosphate + 2-(2-Carboxy-4-methylthiazol-5-yl)ethyl phosphate <=> Thiamin monophosphate + Diphosphate + CO2 (R10712, EC 2.5.1.3). Catalysed by thiamine-phosphate pyrophosphorylase: thiE.
9. Thiamin monophosphate <=> Thiamin diphosphate. Reaction R00617.

De novo pyrimidine biosynthesis, glutamine (+ PRPP) => UMP (module M00051, partly present):
1. L-Glutamine <=> Carbamoyl phosphate. 2 ATP + L-Glutamine + HCO3- + H2O <=> 2 ADP + Orthophosphate + L-Glutamate + Carbamoyl phosphate (R00575, EC 6.3.5.5). Catalysed by carbamoyl-phosphate synthase large subunit: carB (LDO05_07095).
2. Carbamoyl phosphate <=> N-Carbamoyl-L-aspartate. Carbamoyl phosphate + L-Aspartate <=> Orthophosphate + N-Carbamoyl-L-aspartate (R01397, EC 2.1.3.2). Catalysed by aspartate carbamoyltransferase catalytic subunit: LDO05_07075.
3. N-Carbamoyl-L-aspartate <=> (S)-Dihydroorotate. Reaction R01993.
4. (S)-Dihydroorotate <=> Orotate. (S)-Dihydroorotate + NAD+ <=> Orotate + H+ + NADH (R01869, EC 1.3.1.14). Catalysed by dihydroorotate dehydrogenase electron transfer subunit: LDO05_09405; dihydroorotate dehydrogenase (NAD+) catalytic subunit: LDO05_09410.
5. Orotate + 5-Phospho-alpha-D-ribose 1-diphosphate <=> Orotidine 5'-phosphate. Orotidine 5'-phosphate + Diphosphate <=> Orotate + 5-Phospho-alpha-D-ribose 1-diphosphate (R01870, EC 2.4.2.10). Catalysed by orotate phosphoribosyltransferase: pyrE (LDO05_07105).
6. Orotidine 5'-phosphate <=> UMP. Orotidine 5'-phosphate <=> UMP + CO2 (R00965, EC 4.1.1.23). Catalysed by orotidine-5'-phosphate decarboxylase: pyrF (LDO05_07100).

Guanine ribonucleotide biosynthesis, IMP => GDP,GTP (module M00050, partly present):
1. IMP <=> Xanthosine 5'-phosphate. Reaction R01130.
2. Xanthosine 5'-phosphate <=> GMP. ATP + Xanthosine 5'-phosphate + Ammonia <=> AMP + Diphosphate + GMP (R01230, EC 6.3.5.2). Catalysed by GMP synthase (glutamine-hydrolysing): guaA (LDO05_03265). Alternatively: ATP + Xanthosine 5'-phosphate + L-Glutamine + H2O <=> AMP + Diphosphate + GMP + L-Glutamate (R01231, EC 6.3.5.2). Catalysed by GMP synthase (glutamine-hydrolysing): guaA.
3. GMP <=> GDP. ATP + GMP <=> ADP + GDP (R00332, EC 2.7.4.8). Catalysed by guanylate kinase: gmk (LDO05_07555).
4. GDP <=> GTP. ATP + GDP <=> ADP + GTP (R00330, EC 2.7.4.6). Catalysed by nucleoside-diphosphate kinase: ndk.

Deoxyribonucleotide biosynthesis, ADP/GDP/CDP/UDP => dATP/dGTP/dCTP/dUTP (module M00053, partly present):
1. ADP <=> dADP. Reaction R02017.
2. dADP <=> dATP. ATP + dADP <=> ADP + dATP (R01137, EC 2.7.4.6). Catalysed by nucleoside-diphosphate kinase: ndk.
3. New starting compound: GDP <=> dGDP. Reaction R02019.
4. dGDP <=> dGTP. ATP + dGDP <=> ADP + dGTP (R01857, EC 2.7.4.6). Catalysed by nucleoside-diphosphate kinase: ndk.
5. New starting compound: CDP <=> dCDP. Reaction R02024.
6. dCDP <=> dCTP. ATP + dCDP <=> ADP + dCTP (R02326, EC 2.7.4.6). Catalysed by nucleoside-diphosphate kinase: ndk.
7. New starting compound: UDP <=> dUDP. Reaction R02018.
8. dUDP <=> dUTP. Reaction R02331 (ndk), as in step 2 of module M00938.

NAD biosynthesis, aspartate => quinolinate => NAD (module M00115, partly present):
1. L-Aspartate <=> Iminoaspartate. L-Aspartate + Oxygen <=> Iminoaspartate + Hydrogen peroxide (R00481, EC 1.4.3.16). Catalysed by L-aspartate oxidase: nadB (LDO05_00300).
2. Iminoaspartate <=> Quinolinate. Quinolinate + 2 H2O + Orthophosphate <=> Iminoaspartate + Glycerone phosphate (R04292, EC 2.5.1.72). Catalysed by quinolinate synthase: nadA (LDO05_00295).
3. Quinolinate <=> Nicotinate D-ribonucleotide. Nicotinate D-ribonucleotide + Diphosphate + CO2 <=> Quinolinate + 5-Phospho-alpha-D-ribose 1-diphosphate (R03348, EC 2.4.2.19). Catalysed by nicotinate-nucleotide pyrophosphorylase (carboxylating): nadC (LDO05_00305).
4. Nicotinate D-ribonucleotide <=> Deamino-NAD+. Reaction R03005.
5. Deamino-NAD+ <=> NAD+. ATP + Deamino-NAD+ + Ammonia <=> AMP + Diphosphate + NAD+ (R00189, EC 6.3.1.5). Catalysed by NAD+ synthase: nadE (LDO05_03070).

Ornithine-ammonia cycle (module M00978, partly present):
1. Ammonia <=> L-Glutamine. ATP + L-Glutamate + Ammonia <=> ADP + Orthophosphate + L-Glutamine (R00253, EC 6.3.1.2). Catalysed by glutamine synthetase: glnA (LDO05_09090), glnA (LDO05_14160).
2. L-Glutamine <=> Carbamoyl phosphate. Reaction R00575 (carB), as in step 1 of module M00051.
3. Carbamoyl phosphate <=> L-Citrulline. Carbamoyl phosphate + L-Ornithine <=> Orthophosphate + L-Citrulline (R01398, EC 2.1.3.3). Catalysed by ornithine carbamoyltransferase: argF (LDO05_16435).
4. L-Citrulline <=> N-(L-Arginino)succinate. Reaction R01954.
5. N-(L-Arginino)succinate <=> L-Arginine. N-(L-Arginino)succinate <=> Fumarate + L-Arginine (R01086, EC 4.3.2.1). Catalysed by argininosuccinate lyase: argH (LDO05_16425).
6. L-Arginine <=> CO2 + Ammonia. Reaction R13308.

Phenylalanine biosynthesis, chorismate => phenylpyruvate => phenylalanine (module M00024, partly present):
1. Chorismate <=> Prephenate (R01715, EC 5.4.99.5). Catalysed by chorismate mutase: aroH (LDO05_08490).
2. Prephenate <=> Phenylpyruvate. Prephenate <=> Phenylpyruvate + H2O + CO2 (R01373, EC 4.2.1.51). Catalysed by prephenate dehydratase: pheA (LDO05_05580).
3. Phenylpyruvate <=> L-Phenylalanine. L-Phenylalanine + 2-Oxoglutarate <=> Phenylpyruvate + L-Glutamate (R00694, EC 2.6.1.9). Catalysed by histidinol-phosphate aminotransferase: hisC.

Pyrimidine ribonucleotide biosynthesis, UMP => UDP/UTP,CDP/CTP (module M00052, partly present):
1. UMP <=> UDP. ATP + UMP <=> ADP + UDP (R00158, EC 2.7.4.22). Catalysed by uridylate kinase: pyrH (LDO05_12035).
2. UDP <=> UTP. ATP + UDP <=> ADP + UTP (R00156, EC 2.7.4.6). Catalysed by nucleoside-diphosphate kinase: ndk.
3. UTP <=> CTP. Reaction R00571 or R00573.
4. CTP <=> CDP. ATP + CDP <=> ADP + CTP (R00570, EC 2.7.4.6). Catalysed by nucleoside-diphosphate kinase: ndk.

Polyamine biosynthesis, arginine => agmatine => putrescine => spermidine (module M00133, partly present):
1. L-Arginine <=> Agmatine. Reaction R00566.
2. Agmatine <=> Putrescine. Agmatine + H2O <=> Putrescine + Urea (R01157, EC 3.5.3.11). Catalysed by agmatinase: speB (LDO05_00795).
